Organism: Rattus norvegicus
Category: Metabolic

## Summary
A triglyceride (TG, triacylglycerol, TAG, or triacylglyceride) is an ester derived from glycerol and three fatty acids. Triglycerides are the main constituents of body fat in humans and other animals, as well as vegetable fat. They are also present in the blood to enable the bidirectional transference of adipose fat and blood glucose from the liver, and are a major component of human skin oils (Wikipedia). De novo biosynthesis of triglycerides is also known as the phosphatidic acid pathway, and it is mainly associated with the liver and adipose tissue. All membrane-localized enzymes are coloured dark green in the image. First, dihydroxyacetone phosphate (or glycerone phosphate) from glycolysis is used by the cytosolic enzyme glycerol-3-phosphate dehydrogenase [NAD(+)] to synthesize sn-glycerol 3-phosphate. Second, the mitochondrial outer membrane enzyme glycerol-3-phosphate acyltransferase esterifies an acyl-group to the sn-1 position of sn-glycerol 3-phosphate to form 1-acyl-sn-glycerol 3-phosphate (lysophosphatidic acid or LPA). The next three steps are localized to the endoplasmic reticulum membrane. The enzyme 1-acyl-sn-glycerol-3-phosphate acyltransferase converts LPA into phosphatidic acid (1,2-diacyl-sn-glycerol 3-phosphate) by esterifying an acyl-group to the sn-2 position of the glycerol backbone. Next, magnesium-dependent phosphatidate phosphatase catalyzes the conversion of phosphatidic acid into diacylglycerol. Last, the enzyme diacylglycerol O-acyltransferase synthesizes triacylglycerol from diacylglycerol and a fatty acyl-CoA.

## Proteins
Glycerol-3-phosphate dehydrogenase [NAD(+)] (Gpd1l, D3ZAP9); Glycerol-3-phosphate acyltransferase 2, mitochondrial (Gpat2, D3ZI76); 1-acylglycerol-3-phosphate O-acyltransferase 1; Lipin 2; Diacylglycerol O-acyltransferase 1 (Dgat1, Q9ERM3)

## Metabolites
Anteisopentacosanoyl-CoA; Coenzyme A; DG(a-25:0/16:0/0:0); Dihydroxyacetone phosphate; Glycerol 3-phosphate; Hydrogen Ion; Isodocosanoyl-CoA; LPA(a-25:0/0:0); NAD; NADH; PA(a-25:0/16:0); Palmityl-CoA; Phosphate; TG(a-25:0/16:0/i-22:0); Water

## Reactions
1. NADH + Dihydroxyacetone phosphate + Hydrogen Ion => NAD + Glycerol 3-phosphate; enzyme: Glycerol-3-phosphate dehydrogenase [NAD(+)], cytoplasmic (Gpd1l)
2. Anteisopentacosanoyl-CoA + Glycerol 3-phosphate => Coenzyme A + LPA(a-25:0/0:0); enzyme: Glycerol-3-phosphate acyltransferase 2, mitochondrial (Gpat2)
3. Transport: LPA(a-25:0/0:0) [Mitochondrial Outer Membrane] => LPA(a-25:0/0:0) [Endoplasmic Reticulum Membrane]
4. LPA(a-25:0/0:0) + Palmityl-CoA => Coenzyme A + PA(a-25:0/16:0); enzyme: 1-acylglycerol-3-phosphate O-acyltransferase 1
5. PA(a-25:0/16:0) + Water => DG(a-25:0/16:0/0:0) + Phosphate; enzyme: Lipin 2
6. DG(a-25:0/16:0/0:0) + Isodocosanoyl-CoA => Coenzyme A + TG(a-25:0/16:0/i-22:0); enzyme: Diacylglycerol O-acyltransferase (Dgat1)

## Linked pathways
Glycolysis via Dihydroxyacetone phosphate

Pathway: De Novo Triacylglycerol Biosynthesis TG(a-25:0/16:0/i-22:0) (SMP0107058, PW108099)